A KEGG organism pathway
Organism: Pectobacterium polonicum (Prokaryotes > Bacteria > Enterobacteria > Pectobacterium)
Genes are placed on KEGG's reference pathway by orthology. The organism may not use every step.
Only part of this genome's gene assignments is listed here. (part 4 of 8)

Reaction sequence 38:
1. Nitrate <=> Nitrite. Nitrite + Acceptor + H2O <=> Nitrate + Reduced acceptor (R00798, EC 1.7.99.-). Catalysed by nitrate reductase / nitrite oxidoreductase, beta subunit: narH (LW347_11510); assimilatory nitrate reductase catalytic subunit: LW347_13995; nitrate reductase gamma subunit: narI (LW347_11500); nitrate reductase (cytochrome): napA (LW347_12265); nitrate reductase (cytochrome), electron transfer subunit: napB (LW347_12280). Alternatively: Nitrate + Hydroquinone <=> Nitrite + Quinone + H2O (R09497, EC 1.7.5.1). Catalysed by nitrate reductase / nitrite oxidoreductase, beta subunit: narH; nitrate reductase gamma subunit: narI. Alternatively: 2 Ferrocytochrome + Nitrate <=> 2 Ferricytochrome + Nitrite + H2O (R03071, EC 1.9.6.1). Catalysed by nitrate reductase (cytochrome): napA.
2. Nitrite <=> Ammonia. Ammonia + 3 NAD+ + 2 H2O <=> Nitrite + 3 NADH + 3 H+ (R00787, EC 1.7.1.15, 1.7.1.4). Catalysed by nitrite reductase [NAD(P)H]: nirB (LW347_14000); nitrite reductase (NADH) large subunit: nirB (LW347_19695); nitrite reductase (NADH) small subunit: nirD (LW347_19700). Alternatively: Ammonia + 2 H2O + 6 Ferricytochrome c <=> Nitrite + 6 Ferrocytochrome c + 6 H+ (R05712, EC 1.7.2.2). Catalysed by nitrite reductase (cytochrome c-552): nrfA (LW347_12365).

Reaction sequence 39:
1. GTP <=> (8S)-3',8-Cyclo-7,8-dihydroguanosine 5'-triphosphate. GTP + S-Adenosyl-L-methionine + Reduced acceptor <=> (8S)-3',8-Cyclo-7,8-dihydroguanosine 5'-triphosphate + 5'-Deoxyadenosine + L-Methionine + Acceptor (R09394, EC 4.1.99.22). Catalysed by GTP 3',8-cyclase: moaA (LW347_08085).
2. (8S)-3',8-Cyclo-7,8-dihydroguanosine 5'-triphosphate <=> Precursor Z. (8S)-3',8-Cyclo-7,8-dihydroguanosine 5'-triphosphate + H2O <=> Precursor Z + Diphosphate (R11372, EC 4.6.1.17). Catalysed by cyclic pyranopterin monophosphate synthase: moaC (LW347_08095).
3. Precursor Z <=> Molybdopterin. Precursor Z + 2 Thiocarboxy-[sulfur-carrier protein] <=> Molybdopterin + 2 Sulfur-carrier protein (R09395, EC 2.8.1.12). Catalysed by molybdopterin synthase catalytic subunit: moaE (LW347_08105).
4. Molybdopterin <=> Adenylated molybdopterin. ATP + Molybdopterin <=> Diphosphate + Adenylated molybdopterin (R09726, EC 2.7.7.75). Catalysed by molybdopterin adenylyltransferase: moaB (LW347_08090); molybdopterin adenylyltransferase: mog (LW347_18575).
5. Adenylated molybdopterin <=> Molybdoenzyme molybdenum cofactor. Adenylated molybdopterin + Molybdate <=> Molybdoenzyme molybdenum cofactor + AMP + H2O (R09735, EC 2.10.1.1). Catalysed by molybdopterin molybdotransferase: moeA (LW347_07985).

Reaction sequence 40 (genes listed for only part of it):
1. L-Glutamate <=> N-Acetyl-L-glutamate. Acetyl-CoA + L-Glutamate <=> CoA + N-Acetyl-L-glutamate (R00259, EC 2.3.1.1). Catalysed by amino-acid N-acetyltransferase: argA (LW347_05215).
2. N-Acetyl-L-glutamate <=> N-Acetyl-L-glutamate 5-phosphate. ATP + N-Acetyl-L-glutamate <=> ADP + N-Acetyl-L-glutamate 5-phosphate (R02649, EC 2.7.2.8). Catalysed by acetylglutamate kinase: argB (LW347_01120).
3. N-Acetyl-L-glutamate 5-phosphate <=> N-Acetyl-L-glutamate 5-semialdehyde. N-Acetyl-L-glutamate 5-semialdehyde + Orthophosphate + NADP+ <=> N-Acetyl-L-glutamate 5-phosphate + NADPH + H+ (R03443, EC 1.2.1.38). Catalysed by N-acetyl-gamma-glutamyl-phosphate reductase: argC (LW347_01115).
4. N-Acetyl-L-glutamate 5-semialdehyde <=> N-Acetylornithine. Reaction R02283.
5. N-Acetylornithine <=> L-Ornithine. N-Acetylornithine + H2O <=> Acetate + L-Ornithine (R00669, EC 3.5.1.16). Catalysed by acetylornithine deacetylase: argE (LW347_01110).

Reaction sequence 41:
1. IMP <=> N6-(1,2-Dicarboxyethyl)-AMP. GTP + IMP + L-Aspartate <=> GDP + Orthophosphate + N6-(1,2-Dicarboxyethyl)-AMP (R01135, EC 6.3.4.4). Catalysed by adenylosuccinate synthase: LW347_18840.
2. N6-(1,2-Dicarboxyethyl)-AMP <=> AMP. N6-(1,2-Dicarboxyethyl)-AMP <=> Fumarate + AMP (R01083, EC 4.3.2.2). Catalysed by adenylosuccinate lyase: purB (LW347_09770), purB (LW347_20410).
3. AMP <=> ADP. ATP + AMP <=> 2 ADP (R00127, EC 2.7.4.3). Catalysed by adenylate kinase: adk (LW347_06035).
4. ADP <=> ATP. ATP + NDP <=> ADP + Nucleoside triphosphate (R00331, EC 2.7.4.6). Catalysed by nucleoside-diphosphate kinase: ndk.

Reaction sequence 42:
1. D-Ribulose 5-phosphate <=> D-Arabinose 5-phosphate. D-Arabinose 5-phosphate <=> D-Ribulose 5-phosphate (R01530, EC 5.3.1.13). Catalysed by arabinose-5-phosphate isomerase: kdsD (LW347_01735).
2. D-Arabinose 5-phosphate <=> 3-Deoxy-D-manno-octulosonate 8-phosphate. 3-Deoxy-D-manno-octulosonate 8-phosphate + Orthophosphate <=> Phosphoenolpyruvate + D-Arabinose 5-phosphate + H2O (R03254, EC 2.5.1.55). Catalysed by 2-dehydro-3-deoxyphosphooctonate aldolase (KDO 8-P synthase): kdsA (LW347_10890).
3. 3-Deoxy-D-manno-octulosonate 8-phosphate <=> 3-Deoxy-D-manno-octulosonate. 3-Deoxy-D-manno-octulosonate 8-phosphate + H2O <=> 3-Deoxy-D-manno-octulosonate + Orthophosphate (R03350, EC 3.1.3.45). Catalysed by 3-deoxy-D-manno-octulosonate 8-phosphate phosphatase (KDO 8-P phosphatase): kdsC (LW347_01730).
4. 3-Deoxy-D-manno-octulosonate <=> CMP-3-deoxy-D-manno-octulosonate. CTP + 3-Deoxy-D-manno-octulosonate <=> Diphosphate + CMP-3-deoxy-D-manno-octulosonate (R03351, EC 2.7.7.38). Catalysed by 3-deoxy-manno-octulosonate cytidylyltransferase (CMP-KDO synthetase): kdsB (LW347_09260).

Reaction sequence 43:
1. Sulfate <=> Adenylyl sulfate. ATP + Sulfate <=> Diphosphate + Adenylyl sulfate (R00529, EC 2.7.7.4). Catalysed by sulfate adenylyltransferase subunit 1: cysN (LW347_17050); sulfate adenylyltransferase subunit 2: cysD (LW347_17055).
2. Adenylyl sulfate <=> 3'-Phosphoadenylyl sulfate. ATP + Adenylyl sulfate <=> ADP + 3'-Phosphoadenylyl sulfate (R00509, EC 2.7.1.25). Catalysed by adenylylsulfate kinase: cysC (LW347_17045).
3. 3'-Phosphoadenylyl sulfate <=> Sulfite. Thioredoxin + 3'-Phosphoadenylyl sulfate <=> Thioredoxin disulfide + Sulfite + Adenosine 3',5'-bisphosphate (R02021, EC 1.8.4.8). Catalysed by phosphoadenosine phosphosulfate reductase: LW347_17065.
4. Sulfite <=> Hydrogen sulfide. Hydrogen sulfide + 3 NADP+ + 3 H2O <=> Sulfite + 3 NADPH + 3 H+ (R00858, EC 1.8.1.2). Catalysed by sulfite reductase (NADPH) hemoprotein beta-component: cysI (LW347_17070).

Reaction sequence 44:
1. Glycine + Lipoylprotein <=> [Protein]-S8-aminomethyldihydrolipoyllysine + CO2 (R03425, EC 1.4.4.2). Catalysed by glycine cleavage system P protein (glycine dehydrogenase): gcvP (LW347_03510).
2. [Protein]-S8-aminomethyldihydrolipoyllysine + Tetrahydrofolate <=> Dihydrolipoylprotein + 5,10-Methylenetetrahydrofolate + Ammonia (R04125, EC 2.1.2.10). Catalysed by glycine cleavage system T protein (aminomethyltransferase): gcvT (LW347_03500).
3. Dihydrolipoylprotein <=> Lipoylprotein. Dihydrolipoylprotein + NAD+ <=> Lipoylprotein + NADH + H+ (R03815, EC 1.8.1.4). Catalysed by dihydrolipoyl dehydrogenase: lpdA.
4. From the substrate of step 2: Glycine + Tetrahydrofolate <=> Ammonia + 5,10-Methylenetetrahydrofolate. Glycine + Tetrahydrofolate + NAD+ <=> 5,10-Methylenetetrahydrofolate + Ammonia + CO2 + NADH + H+ (R01221, EC 1.4.1.27). Catalysed by glycine cleavage system P protein (glycine dehydrogenase): gcvP; dihydrolipoyl dehydrogenase: lpdA; glycine cleavage system T protein (aminomethyltransferase): gcvT; glycine cleavage system H protein: gcvH (LW347_03505).

Reaction sequence 45:
1. D-Galactose <=> alpha-D-Galactose (R10619, EC 5.1.3.3). Catalysed by aldose 1-epimerase: galM (LW347_06970).
2. alpha-D-Galactose <=> alpha-D-Galactose 1-phosphate. ATP + alpha-D-Galactose <=> ADP + alpha-D-Galactose 1-phosphate (R01092, EC 2.7.1.6). Catalysed by galactokinase: galK (LW347_15045).
3. alpha-D-Galactose 1-phosphate + UDP-glucose <=> UDP-alpha-D-galactose + D-Glucose 1-phosphate. UDP-glucose + alpha-D-Galactose 1-phosphate <=> D-Glucose 1-phosphate + UDP-alpha-D-galactose (R00955, EC 2.7.7.12). Catalysed by UDPglucose--hexose-1-phosphate uridylyltransferase: galT (LW347_15050).
4. UDP-alpha-D-galactose <=> UDP-glucose. UDP-glucose <=> UDP-alpha-D-galactose (R00291, EC 5.1.3.2). Catalysed by UDP-glucose 4-epimerase: galE (LW347_06975).

Reaction sequence 46 (genes listed for only part of it):
1. UDP-glucose <=> UDP-glucuronate. Reaction R00286.
2. UDP-glucuronate <=> UDP-L-Ara4O. UDP-glucuronate + NAD+ <=> UDP-L-Ara4O + CO2 + NADH + H+ (R07658, EC 1.1.1.305). Catalysed by UDP-4-amino-4-deoxy-L-arabinose formyltransferase / UDP-glucuronic acid dehydrogenase (UDP-4-keto-hexauronic acid decarboxylating): arnA (LW347_14885).
3. UDP-L-Ara4O <=> UDP-L-Ara4N. UDP-L-Ara4O + L-Glutamate <=> UDP-L-Ara4N + 2-Oxoglutarate (R07659, EC 2.6.1.87). Catalysed by UDP-4-amino-4-deoxy-L-arabinose-oxoglutarate aminotransferase: arnB (LW347_14895).
4. UDP-L-Ara4N <=> UDP-L-Ara4FN. 10-Formyltetrahydrofolate + UDP-L-Ara4N <=> Tetrahydrofolate + UDP-L-Ara4FN (R07660, EC 2.1.2.13). Catalysed by UDP-4-amino-4-deoxy-L-arabinose formyltransferase / UDP-glucuronic acid dehydrogenase (UDP-4-keto-hexauronic acid decarboxylating): arnA.
5. UDP-L-Ara4FN <=> Undecaprenyl phosphate alpha-L-Ara4FN. UDP-L-Ara4FN + di-trans,poly-cis-Undecaprenyl phosphate <=> Undecaprenyl phosphate alpha-L-Ara4FN + UDP (R07661, EC 2.4.2.53). Catalysed by undecaprenyl-phosphate 4-deoxy-4-formamido-L-arabinose transferase: arnC (LW347_14890).
6. Undecaprenyl phosphate alpha-L-Ara4FN <=> Undecaprenyl phosphate alpha-L-Ara4N. Reaction R07662.

Reaction sequence 47:
1. 3-Methyl-2-oxobutanoic acid + Acetyl-CoA <=> alpha-Isopropylmalate. alpha-Isopropylmalate + CoA <=> Acetyl-CoA + 3-Methyl-2-oxobutanoic acid + H2O (R01213, EC 2.3.3.13). Catalysed by 2-isopropylmalate synthase: leuA (LW347_18320).
2. alpha-Isopropylmalate => (2R,3S)-3-Isopropylmalate. alpha-Isopropylmalate <=> 2-Isopropylmaleate + H2O (R03968, EC 4.2.1.33). Catalysed by 3-isopropylmalate/(R)-2-methylmalate dehydratase large subunit: leuC (LW347_18330); 3-isopropylmalate/(R)-2-methylmalate dehydratase small subunit: leuD (LW347_18335). Then: (2R,3S)-3-Isopropylmalate <=> 2-Isopropylmaleate + H2O (R04001, EC 4.2.1.33). Catalysed by 3-isopropylmalate/(R)-2-methylmalate dehydratase large subunit: leuC; 3-isopropylmalate/(R)-2-methylmalate dehydratase small subunit: leuD.
3. (2R,3S)-3-Isopropylmalate <=> 4-Methyl-2-oxopentanoate. (2R,3S)-3-Isopropylmalate + NAD+ <=> (2S)-2-Isopropyl-3-oxosuccinate + NADH + H+ (R04426, EC 1.1.1.85). Catalysed by 3-isopropylmalate dehydrogenase: leuB (LW347_18325). Then: 4-Methyl-2-oxopentanoate + CO2 <=> (2S)-2-Isopropyl-3-oxosuccinate (R01652). Non-enzymatic.

Reaction sequence 48:
1. Pyruvate + Thiamin diphosphate => 2-(alpha-Hydroxyethyl)thiamine diphosphate. Pyruvate + Thiamin diphosphate <=> 2-(alpha-Hydroxyethyl)thiamine diphosphate + CO2 (R00014, EC 1.2.4.1, 2.2.1.6). Catalysed by pyruvate dehydrogenase E1 component: aceE (LW347_18120); acetolactate synthase I/II/III large subunit: ilvG, alsS, ilvI, ilvB; acetolactate synthase I/III small subunit: ilvN; acetolactate synthase II small subunit: ilvM.
2. 2-(alpha-Hydroxyethyl)thiamine diphosphate + Enzyme N6-(lipoyl)lysine <=> [Dihydrolipoyllysine-residue acetyltransferase] S-acetyldihydrolipoyllysine + Thiamin diphosphate (R03270, EC 1.2.4.1). Catalysed by pyruvate dehydrogenase E1 component: aceE.
3. [Dihydrolipoyllysine-residue acetyltransferase] S-acetyldihydrolipoyllysine => Acetyl-CoA + Enzyme N6-(dihydrolipoyl)lysine. Acetyl-CoA + Enzyme N6-(dihydrolipoyl)lysine <=> CoA + [Dihydrolipoyllysine-residue acetyltransferase] S-acetyldihydrolipoyllysine (R02569, EC 2.3.1.12). Catalysed by pyruvate dehydrogenase E2 component (dihydrolipoyllysine-residue acetyltransferase): aceF (LW347_18115).
* Alternative to steps 1-3: Pyruvate <=> Acetyl-CoA. Pyruvate + CoA + NAD+ <=> Acetyl-CoA + CO2 + NADH + H+ (R00209, EC 1.2.1.104). Catalysed by pyruvate dehydrogenase E1 component: aceE; dihydrolipoyl dehydrogenase: lpdA; pyruvate dehydrogenase E2 component (dihydrolipoyllysine-residue acetyltransferase): aceF. Alternatively: 2 Reduced ferredoxin + Acetyl-CoA + CO2 + 2 H+ <=> 2 Oxidized ferredoxin + Pyruvate + CoA (R01196, EC 1.2.7.1). Catalysed by pyruvate-ferredoxin/flavodoxin oxidoreductase: nifJ (LW347_03870). Alternatively: Pyruvate + CoA + Oxidized flavodoxin <=> Acetyl-CoA + CO2 + Reduced flavodoxin (R10866, EC 1.2.8.1). Catalysed by pyruvate-ferredoxin/flavodoxin oxidoreductase: nifJ.
4. Enzyme N6-(dihydrolipoyl)lysine <=> Enzyme N6-(lipoyl)lysine. Reaction R07618 (lpdA), as in step 6 of reaction sequence 4.

Reaction sequence 49:
1. D-Glucose 1-phosphate <=> dTDP-glucose. dTTP + D-Glucose 1-phosphate <=> Diphosphate + dTDP-glucose (R02328, EC 2.7.7.24). Catalysed by glucose-1-phosphate thymidylyltransferase: rfbA (LW347_07205).
2. dTDP-glucose <=> dTDP-4-oxo-6-deoxy-D-glucose. dTDP-glucose <=> dTDP-4-oxo-6-deoxy-D-glucose + H2O (R06513, EC 4.2.1.46). Catalysed by dTDP-glucose 4,6-dehydratase: rffG (LW347_20475).
3. dTDP-4-oxo-6-deoxy-D-glucose <=> dTDP-4-dehydro-beta-L-rhamnose (R06514, EC 5.1.3.13). Catalysed by dTDP-4-dehydrorhamnose 3,5-epimerase: rfbC (LW347_07200).
4. dTDP-4-dehydro-beta-L-rhamnose <=> dTDP-L-rhamnose. dTDP-L-rhamnose + NADP+ <=> dTDP-4-dehydro-beta-L-rhamnose + NADPH + H+ (R02777, EC 1.1.1.133). Catalysed by dTDP-4-dehydrorhamnose reductase: rfbD (LW347_07195).

Reaction sequence 50:
1. Octanoyl-[acp] <=> [Lipoyl-carrier protein E2]-N6-octanoyl-L-lysine. Octanoyl-[acp] + Lipoyl-carrier protein E2 <=> [Lipoyl-carrier protein E2]-N6-octanoyl-L-lysine + Acyl-carrier protein (R12427, EC 2.3.1.181). Catalysed by lipoyl(octanoyl) transferase: lipB (LW347_06490).
2. [Lipoyl-carrier protein E2]-N6-octanoyl-L-lysine <=> Enzyme N6-(dihydrolipoyl)lysine. [Lipoyl-carrier protein E2]-N6-octanoyl-L-lysine + [Fe-S] cluster scaffold protein carrying a [4Fe-4S]2+ cluster + 2 S-Adenosyl-L-methionine + 2 Reduced [2Fe-2S] ferredoxin + 8 H+ <=> Enzyme N6-(dihydrolipoyl)lysine + [Fe-S] cluster scaffold protein + 2 Hydrogen sulfide + 4 Fe2+ + 2 L-Methionine + 2 5'-Deoxyadenosine + 2 Oxidized [2Fe-2S] ferredoxin (R12423, EC 2.8.1.8). Catalysed by lipoyl synthase: lipA (LW347_06485).
3. From the substrate of step 1: Octanoyl-[acp] <=> [Glycine cleavage system H]-N6-octanoyl-L-lysine. Octanoyl-[acp] + Glycine cleavage system H <=> [Glycine cleavage system H]-N6-octanoyl-L-lysine + Acyl-carrier protein (R12428, EC 2.3.1.181). Catalysed by lipoyl(octanoyl) transferase: lipB.
4. [Glycine cleavage system H]-N6-octanoyl-L-lysine <=> Dihydrolipoylprotein. [Glycine cleavage system H]-N6-octanoyl-L-lysine + [Fe-S] cluster scaffold protein carrying a [4Fe-4S]2+ cluster + 2 S-Adenosyl-L-methionine + 2 Reduced [2Fe-2S] ferredoxin + 8 H+ <=> Dihydrolipoylprotein + [Fe-S] cluster scaffold protein + 2 Hydrogen sulfide + 4 Fe2+ + 2 L-Methionine + 2 5'-Deoxyadenosine + 2 Oxidized [2Fe-2S] ferredoxin (R12424, EC 2.8.1.8). Catalysed by lipoyl synthase: lipA.

Reaction sequence 51:
1. 5-(2-Hydroxyethyl)-4-methylthiazole <=> 4-Methyl-5-(2-phosphooxyethyl)thiazole. ATP + 5-(2-Hydroxyethyl)-4-methylthiazole <=> ADP + 4-Methyl-5-(2-phosphooxyethyl)thiazole (R04448, EC 2.7.1.50). Catalysed by hydroxyethylthiazole kinase: thiM (LW347_15180).
2. New starting compound: 4-Amino-5-hydroxymethyl-2-methylpyrimidine <=> 4-Amino-2-methyl-5-(phosphooxymethyl)pyrimidine. ATP + 4-Amino-5-hydroxymethyl-2-methylpyrimidine <=> ADP + 4-Amino-2-methyl-5-(phosphooxymethyl)pyrimidine (R03471, EC 2.7.1.49). Catalysed by hydroxymethylpyrimidine/phosphomethylpyrimidine kinase: thiD.
3. 4-Amino-2-methyl-5-(phosphooxymethyl)pyrimidine <=> 4-Amino-5-hydroxymethyl-2-methylpyrimidine diphosphate. Reaction R04509 (thiD), as in step 7 of reaction sequence 27.
4. 4-Amino-5-hydroxymethyl-2-methylpyrimidine diphosphate + 4-Methyl-5-(2-phosphooxyethyl)thiazole <=> Thiamin monophosphate. 4-Amino-5-hydroxymethyl-2-methylpyrimidine diphosphate + 4-Methyl-5-(2-phosphooxyethyl)thiazole <=> Diphosphate + Thiamin monophosphate (R03223, EC 2.5.1.3). Catalysed by thiamine-phosphate pyrophosphorylase: thiE.

Reaction sequence 52:
1. D-Glucose 1-phosphate <=> dTDP-glucose. Reaction R02328 (rfbA), as in step 1 of reaction sequence 49.
2. dTDP-glucose <=> dTDP-4-oxo-6-deoxy-D-glucose. Reaction R06513 (rffG), as in step 2 of reaction sequence 49.
3. dTDP-4-oxo-6-deoxy-D-glucose <=> dTDP-4-amino-4,6-dideoxy-D-galactose. dTDP-4-amino-4,6-dideoxy-D-galactose + 2-Oxoglutarate <=> dTDP-4-oxo-6-deoxy-D-glucose + L-Glutamate (R04438, EC 2.6.1.59). Catalysed by dTDP-4-amino-4,6-dideoxygalactose transaminase: rffA (LW347_20465).
4. dTDP-4-amino-4,6-dideoxy-D-galactose <=> dTDP-4-acetamido-4,6-dideoxy-alpha-D-galactose. Acetyl-CoA + dTDP-4-amino-4,6-dideoxy-D-galactose <=> CoA + dTDP-4-acetamido-4,6-dideoxy-alpha-D-galactose (R10142, EC 2.3.1.210). Catalysed by dTDP-4-amino-4,6-dideoxy-D-galactose acyltransferase: wecD (LW347_20470).

Reaction sequence 53:
1. 3-Phospho-D-glycerate <=> 3-Phosphonooxypyruvate. 3-Phospho-D-glycerate + NAD+ <=> 3-Phosphonooxypyruvate + NADH + H+ (R01513, EC 1.1.1.95). Catalysed by D-3-phosphoglycerate dehydrogenase / 2-oxoglutarate reductase: serA (LW347_18670).
2. 3-Phosphonooxypyruvate <=> O-Phospho-L-serine. O-Phospho-L-serine + 2-Oxoglutarate <=> 3-Phosphonooxypyruvate + L-Glutamate (R04173, EC 2.6.1.52). Catalysed by phosphoserine aminotransferase: serC.
3. O-Phospho-L-serine <=> L-Serine. O-Phospho-L-serine + H2O <=> L-Serine + Orthophosphate (R00582, EC 3.1.3.3). Catalysed by phosphoserine phosphatase: serB (LW347_02715).

Reaction sequence 54:
1. Chorismate <=> Prephenate (R01715, EC 5.4.99.5). Catalysed by chorismate mutase / prephenate dehydratase: pheA (LW347_16045); chorismate mutase / prephenate dehydrogenase: tyrA (LW347_16050).
2. Prephenate <=> Phenylpyruvate. Prephenate <=> Phenylpyruvate + H2O + CO2 (R01373, EC 4.2.1.51). Catalysed by chorismate mutase / prephenate dehydratase: pheA.
3. Phenylpyruvate <=> L-Phenylalanine. L-Phenylalanine + 2-Oxoglutarate <=> Phenylpyruvate + L-Glutamate (R00694, EC 2.6.1.1, 2.6.1.57, 2.6.1.9). Catalysed by aspartate aminotransferase: LW347_04440; aspartate aminotransferase: LW347_09315; histidinol-phosphate aminotransferase: hisC; aromatic-amino-acid transaminase: LW347_17700.

Reaction sequence 55:
1. Chorismate <=> Prephenate. Reaction R01715 (pheA, tyrA), as in step 1 of reaction sequence 54.
2. Prephenate <=> 3-(4-Hydroxyphenyl)pyruvate. Prephenate + NAD+ <=> 3-(4-Hydroxyphenyl)pyruvate + CO2 + NADH + H+ (R01728, EC 1.3.1.12). Catalysed by chorismate mutase / prephenate dehydrogenase: tyrA.
3. 3-(4-Hydroxyphenyl)pyruvate <=> L-Tyrosine. L-Tyrosine + 2-Oxoglutarate <=> 3-(4-Hydroxyphenyl)pyruvate + L-Glutamate (R00734, EC 2.6.1.1, 2.6.1.57, 2.6.1.9). Catalysed by aspartate aminotransferase: LW347_04440; aspartate aminotransferase: LW347_09315; histidinol-phosphate aminotransferase: hisC; aromatic-amino-acid transaminase: LW347_17700.

Reaction sequence 56:
1. L-Glutamate <=> L-Glutamyl 5-phosphate. ATP + L-Glutamate <=> ADP + L-Glutamyl 5-phosphate (R00239, EC 2.7.2.11). Catalysed by glutamate 5-kinase: proB (LW347_16625).
2. L-Glutamyl 5-phosphate <=> L-Glutamate 5-semialdehyde. L-Glutamate 5-semialdehyde + Orthophosphate + NADP+ <=> L-Glutamyl 5-phosphate + NADPH + H+ (R03313, EC 1.2.1.41). Catalysed by glutamate-5-semialdehyde dehydrogenase: proA (LW347_16620).
3. L-Glutamate 5-semialdehyde <=> (S)-1-Pyrroline-5-carboxylate. L-Glutamate 5-semialdehyde <=> (S)-1-Pyrroline-5-carboxylate + H2O (R03314). Non-enzymatic.
4. (S)-1-Pyrroline-5-carboxylate <=> L-Proline. L-Proline + NADP+ <=> (S)-1-Pyrroline-5-carboxylate + NADPH + H+ (R01251, EC 1.5.1.2). Catalysed by pyrroline-5-carboxylate reductase: proC (LW347_17475).

Reaction sequence 57:
1. Choline <=> Betaine aldehyde. Choline + Acceptor <=> Betaine aldehyde + Reduced acceptor (R01025, EC 1.1.99.1). Catalysed by choline dehydrogenase: betA (LW347_12975).
2. Betaine aldehyde <=> Betaine. Betaine aldehyde + NAD+ + H2O <=> Betaine + NADH + 2 H+ (R02565, EC 1.2.1.8). Catalysed by betaine-aldehyde dehydrogenase: betB (LW347_12980). Alternatively: Betaine aldehyde + NADP+ + H2O <=> Betaine + NADPH + 2 H+ (R02566, EC 1.2.1.8). Catalysed by betaine-aldehyde dehydrogenase: betB.

Reaction sequence 58:
1. Phosphatidate <=> CDP-diacylglycerol. CTP + Phosphatidate <=> Diphosphate + CDP-diacylglycerol (R01799, EC 2.7.7.41). Catalysed by phosphatidate cytidylyltransferase: LW347_19195.
2. CDP-diacylglycerol <=> Phosphatidylserine. CDP-diacylglycerol + L-Serine <=> CMP + Phosphatidylserine (R01800, EC 2.7.8.8). Catalysed by CDP-diacylglycerol---serine O-phosphatidyltransferase: pssA (LW347_16910).
3. Phosphatidylserine <=> Phosphatidylethanolamine. Phosphatidylserine <=> Phosphatidylethanolamine + CO2 (R02055, EC 4.1.1.65). Catalysed by phosphatidylserine decarboxylase: asd (LW347_19070).

Reaction sequence 59:
1. Carbamoyl phosphate + L-Ornithine <=> L-Citrulline. Carbamoyl phosphate + L-Ornithine <=> Orthophosphate + L-Citrulline (R01398, EC 2.1.3.3). Catalysed by ornithine carbamoyltransferase: argF (LW347_02240).
2. L-Citrulline + L-Aspartate <=> N-(L-Arginino)succinate. ATP + L-Citrulline + L-Aspartate <=> AMP + Diphosphate + N-(L-Arginino)succinate (R01954, EC 6.3.4.5). Catalysed by argininosuccinate synthase: argG (LW347_21095).
3. N-(L-Arginino)succinate <=> L-Arginine + Fumarate. N-(L-Arginino)succinate <=> Fumarate + L-Arginine (R01086, EC 4.3.2.1). Catalysed by argininosuccinate lyase: argH (LW347_01125).

Reaction sequence 60 (genes listed for only part of it):
1. D-Glucose 1-phosphate <=> UDP-glucose. Reaction R00289.
2. UDP-glucose <=> Amylose. Reaction R00292.
3. From the substrate of step 1: D-Glucose 1-phosphate <=> ADP-glucose. ATP + D-Glucose 1-phosphate <=> Diphosphate + ADP-glucose (R00948, EC 2.7.7.27). Catalysed by glucose-1-phosphate adenylyltransferase: glgC (LW347_20055).
4. ADP-glucose <=> Amylose. ADP-glucose + Amylose <=> ADP + Amylose (R02421, EC 2.4.1.21). Catalysed by starch synthase: glgA (LW347_20050).
5. Amylose <=> Starch (R02110, EC 2.4.1.18). Catalysed by 1,4-alpha-glucan branching enzyme: glgB (LW347_20065).

Reaction sequence 61:
1. L-Serine <=> O-Acetyl-L-serine. L-Serine + Acetyl-CoA <=> O-Acetyl-L-serine + CoA (R00586, EC 2.3.1.30). Catalysed by serine O-acetyltransferase: LW347_02455, cysE (LW347_20725).
2. O-Acetyl-L-serine + Hydrogen sulfide <=> L-Cysteine. O-Acetyl-L-serine + Hydrogen sulfide <=> L-Cysteine + Acetate (R00897, EC 2.5.1.47). Catalysed by cysteine synthase: cysK (LW347_04240), LW347_05905.

Reaction sequence 62 (genes listed for only part of it):
1. Dimethylallyl diphosphate + Isopentenyl diphosphate <=> Geranyl diphosphate. Dimethylallyl diphosphate + Isopentenyl diphosphate <=> Diphosphate + Geranyl diphosphate (R01658, EC 2.5.1.1). Catalysed by farnesyl diphosphate synthase: ispA (LW347_05785).
2. Geranyl diphosphate + Isopentenyl diphosphate <=> trans,trans-Farnesyl diphosphate. Geranyl diphosphate + Isopentenyl diphosphate <=> Diphosphate + trans,trans-Farnesyl diphosphate (R02003, EC 2.5.1.10). Catalysed by farnesyl diphosphate synthase: ispA.
3. trans,trans-Farnesyl diphosphate + Isopentenyl diphosphate <=> Geranylgeranyl diphosphate. Reaction R02061.

Reaction sequence 63:
1. L-Glutamate <=> gamma-L-Glutamyl-L-cysteine. ATP + L-Glutamate + L-Cysteine <=> ADP + Orthophosphate + gamma-L-Glutamyl-L-cysteine (R00894, EC 6.3.2.2). Catalysed by glutamate---cysteine ligase: gshA (LW347_16110).
2. gamma-L-Glutamyl-L-cysteine <=> Glutathione. ATP + gamma-L-Glutamyl-L-cysteine + Glycine <=> ADP + Orthophosphate + Glutathione (R00497, EC 6.3.2.3). Catalysed by glutathione synthase: gshB (LW347_18815).

Reaction sequence 64:
1. Acetyl-CoA <=> Acetyl phosphate. Acetyl-CoA + Orthophosphate <=> CoA + Acetyl phosphate (R00230, EC 2.3.1.8). Catalysed by phosphate acetyltransferase: pta (LW347_14240).
2. Acetyl phosphate <=> Acetate. ATP + Acetate <=> ADP + Acetyl phosphate (R00315, EC 2.7.2.1). Catalysed by acetate kinase: ackA (LW347_14235).

Reaction sequence 65:
1. Starch <=> D-Glucose 1-phosphate. Starch + Orthophosphate <=> Amylose + D-Glucose 1-phosphate (R02111, EC 2.4.1.1). Catalysed by glycogen phosphorylase: malP (LW347_19990), glgP (LW347_20045); 4-alpha-glucanotransferase: malQ (LW347_19985); glycogen debranching enzyme: glgX (LW347_20060).
2. D-Glucose 1-phosphate <=> D-Glucose 6-phosphate (R08639, EC 5.4.2.2). Catalysed by phosphoglucomutase: pgm (LW347_06700).

Reaction sequence 66:
1. L-Proline <=> (S)-1-Pyrroline-5-carboxylate. L-Proline + Quinone <=> (S)-1-Pyrroline-5-carboxylate + Hydroquinone (R01253, EC 1.5.5.2). Catalysed by RHH-type transcriptional regulator, proline utilization regulon repressor / proline dehydrogenase / delta 1-pyrroline-5-carboxylate dehydrogenase: putA (LW347_20530).
2. (S)-1-Pyrroline-5-carboxylate <=> L-Glutamate 5-semialdehyde. L-Glutamate 5-semialdehyde <=> (S)-1-Pyrroline-5-carboxylate + H2O (R03314). Non-enzymatic.
3. L-Glutamate 5-semialdehyde <=> L-Glutamate. L-Glutamate 5-semialdehyde + NADP+ + H2O <=> L-Glutamate + NADPH + H+ (R13148, EC 1.2.1.88). Catalysed by RHH-type transcriptional regulator, proline utilization regulon repressor / proline dehydrogenase / delta 1-pyrroline-5-carboxylate dehydrogenase: putA.

Reaction sequence 67:
1. UDP-N-acetyl-alpha-D-glucosamine <=> UDP-N-acetyl-D-mannosamine (R00420, EC 5.1.3.14). Catalysed by UDP-N-acetylglucosamine 2-epimerase (non-hydrolysing): wecB (LW347_20485).
2. UDP-N-acetyl-D-mannosamine <=> UDP-N-acetyl-D-mannosaminouronate. UDP-N-acetyl-D-mannosamine + 2 NAD+ + H2O <=> UDP-N-acetyl-D-mannosaminouronate + 2 NADH + 2 H+ (R03317, EC 1.1.1.336). Catalysed by UDP-N-acetyl-D-mannosaminuronic acid dehydrogenase: wecC (LW347_20480).

Reaction sequence 68 (genes listed for only part of it):
1. Acetyl-CoA <=> Pyruvate. Reaction R01196 (nifJ), as in the alternative to steps 1-3 of reaction sequence 48. Alternatively: Reaction R10866 (nifJ), as in the alternative to steps 1-3 of reaction sequence 48.
2. Pyruvate <=> Phosphoenolpyruvate. ATP + Pyruvate + H2O <=> AMP + Phosphoenolpyruvate + Orthophosphate (R00199, EC 2.7.9.2). Catalysed by pyruvate, water dikinase: ppsA (LW347_12485).
3. Phosphoenolpyruvate <=> Oxaloacetate. Orthophosphate + Oxaloacetate <=> H2O + Phosphoenolpyruvate + CO2 (R00345, EC 4.1.1.31). Catalysed by phosphoenolpyruvate carboxylase: ppc (LW347_20660).
4. Oxaloacetate <=> (S)-Malate. Reaction R00342 (mdh), as in step 10 of reaction sequence 4.
5. (S)-Malate <=> Fumarate. Reaction R01082 (LW347_04290, fumC), as in step 9 of reaction sequence 4.
6. Fumarate <=> Succinate. Reaction R02164 (sdhA, sdhC, sdhD, frdA, LW347_19090, frdC, frdD), as in step 8 of reaction sequence 4.
7. Succinate <=> Succinyl-CoA. Reaction R00405 (sucD, sucC), as in step 7 of reaction sequence 4.
8. Succinyl-CoA <=> 2-Oxoglutarate. Reaction R01197.
9. 2-Oxoglutarate <=> Isocitrate. Reaction R00267 (icd), as in step 3 of reaction sequence 4.
10. Isocitrate <=> cis-Aconitate. Reaction R01900 (acnA, acnB), as in step 2 of reaction sequence 4.
11. cis-Aconitate <=> Citrate. Reaction R01325 (acnA, acnB), as in step 2 of reaction sequence 4.
12. Citrate <=> (3S)-Citryl-CoA. Reaction R01322.
13. (3S)-Citryl-CoA <=> Oxaloacetate + Acetyl-CoA. Reaction R00354.

Reaction sequence 69 (genes listed for only part of it):
1. 5-Phospho-alpha-D-ribose 1-diphosphate + L-Glutamine <=> 5-Phosphoribosylamine. 5-Phosphoribosylamine + Diphosphate + L-Glutamate <=> L-Glutamine + 5-Phospho-alpha-D-ribose 1-diphosphate + H2O (R01072, EC 2.4.2.14). Catalysed by amidophosphoribosyltransferase: purF (LW347_14300).
2. 5-Phosphoribosylamine <=> 5'-Phosphoribosylglycinamide. ATP + 5-Phosphoribosylamine + Glycine <=> ADP + Orthophosphate + 5'-Phosphoribosylglycinamide (R04144, EC 6.3.4.13). Catalysed by phosphoribosylamine---glycine ligase: purD (LW347_01425).
3. 5'-Phosphoribosylglycinamide <=> 5'-Phosphoribosyl-N-formylglycinamide. 10-Formyltetrahydrofolate + 5'-Phosphoribosylglycinamide <=> Tetrahydrofolate + 5'-Phosphoribosyl-N-formylglycinamide (R04325, EC 2.1.2.2). Catalysed by phosphoribosylglycinamide formyltransferase 1: purN (LW347_06260). Alternatively: Formate + ATP + 5'-Phosphoribosylglycinamide <=> ADP + Orthophosphate + 5'-Phosphoribosyl-N-formylglycinamide (R06974, EC 6.3.1.21). Catalysed by phosphoribosylglycinamide formyltransferase 2: purT (LW347_09615).
4. 5'-Phosphoribosyl-N-formylglycinamide <=> 2-(Formamido)-N1-(5'-phosphoribosyl)acetamidine. Reaction R04463.

Name of this pathway: Metabolic pathways - Pectobacterium polonicum
KEGG pathway ppoo01100
